Pyrimidine metabolism in Legionella steelei
Subsystem of 947033.5 (emmamglass/ProbioticsAndWomensHealth), a genome-scale metabolic model of Legionella steelei. It holds 72 reactions and 56 genes.
The model file names no subsystems; reactions are grouped by the subsystem or pathway that their identifiers have in BiGG, VMH, KEGG or MetaCyc, so a group may be only a fragment of its pathway.
The model names genes by KEGG entries, such as lcj:NCTC11976_01048. These are probably homologs, not this organism's own genes.

reaction | equation | compartment | EC | gene rule | PMID
rxn02375_c: ATP:pseudouridine 5'-phosphotransferase | Pseudouridine + ATP <-> Pseudouridine 5'-phosphate + ADP + H+ | cytosol | 2.7.1.83 | lcj:NCTC11976_01048 | -
rxn30752_c: 5-ribosyluracil 5-phosphate synthetase | Uracil + ribose-5-phosphate <-> H2O + Pseudouridine 5'-phosphate | cytosol | 3.2.-.-, 4.2.1.70 | lcj:NCTC11976_01047 | -
rxn29952_c: 5'-Nucleotidase (Dcmp) | dCMP + H2O -> Deoxycytidine + Phosphate | cytosol | 3.1.3.-, 3.1.3.5 | mdv:C5Q96_06450 or lcj:NCTC11976_01951 or pcay:FRD00_28655 or bana:BARAN1_0251 | -
rxn01800_c: Deoxycytidine aminohydrolase | H2O + H+ + Deoxycytidine <-> NH3 + Deoxyuridine | cytosol | 3.5.4.14, 3.5.4.5 | lcj:NCTC11976_02401 | -
rxn01799_c: deoxyuridine:orthophosphate 2-deoxy-D-ribosyltransferase | Phosphate + Deoxyuridine <-> Uracil + deoxyribose-1-phosphate | cytosol | 2.4.2.1, 2.4.2.23, 2.4.2.3 | lfa:LFA_pA0020 or lsh:CAB17_16340 or lfa:LFA_2392 or apv:Apar_0977 | -
rxn00719_c: 5,6-Dihydrouracil:NAD+ oxidoreductase | Hydrouracil + NAD <-> NADH + H+ + Uracil | cytosol | 1.3.1.1 | aar:Acear_0460 | -
rxn29942_c: UMP diphosphorylase | Uracil + PRPP -> PPi + H+ + UMP | cytosol | 2.4.2.9 | lcj:NCTC11976_03170 | -
rxn31059_c: Rxnqt-4150 | UMP + H2O -> Uridine + Phosphate | cytosol | 3.1.3.5 | mdv:C5Q96_06450 or lcj:NCTC11976_01951 or pcay:FRD00_28655 or bana:BARAN1_0251 | -
rxn00715_c: ITP:uridine 5'-phosphotransferase | ITP + Uridine <-> IDP + H+ + UMP | cytosol | 2.7.1.48 | lcj:NCTC11976_01852 or lcj:NCTC11976_00876 or lcj:NCTC11976_01941 or lsh:CAB17_04345 | -
rxn00707_c: ITP:cytidine 5'-phosphotransferase | ITP + Cytidine <-> CMP + H+ + IDP | cytosol | 2.7.1.48 | lcj:NCTC11976_01852 or lcj:NCTC11976_00876 or lcj:NCTC11976_01941 or lsh:CAB17_04345 | -
rxn01679_c: dUTP:uridine 5'-phosphotransferase | dUTP + Uridine <-> dUDP + H+ + UMP | cytosol | 2.7.1.48 | lcj:NCTC11976_01852 or lcj:NCTC11976_00876 or lcj:NCTC11976_01941 or lsh:CAB17_04345 | -
rxn01370_c: dGTP:uridine 5'-phosphotransferase | dGTP + Uridine <-> dGDP + H+ + UMP | cytosol | 2.7.1.48 | lcj:NCTC11976_01852 or lcj:NCTC11976_00876 or lcj:NCTC11976_01941 or lsh:CAB17_04345 | -
rxn38833_c: GTP:uridine 5'-phosphotransferase | GTP + Uridine <-> GDP + H+ + UMP | cytosol | 2.7.1.48 | lcj:NCTC11976_01852 or lcj:NCTC11976_00876 or lcj:NCTC11976_01941 or lsh:CAB17_04345 | -
rxn00712_c: UTP:uridine 5'-phosphotransferase | UTP + Uridine <-> UDP + H+ + UMP | cytosol | 2.7.1.48 | lcj:NCTC11976_01852 or lcj:NCTC11976_00876 or lcj:NCTC11976_01941 or lsh:CAB17_04345 | -
rxn01674_c: dCTP:uridine 5'-phosphotransferase | Uridine + dCTP <-> H+ + UMP + dCDP | cytosol | 2.7.1.48 | lcj:NCTC11976_01852 or lcj:NCTC11976_00876 or lcj:NCTC11976_01941 or lsh:CAB17_04345 | -
rxn01516_c: dTTP:uridine 5'-phosphotransferase | Uridine + TTP <-> H+ + UMP + dTDP | cytosol | 2.7.1.48 | lcj:NCTC11976_01852 or lcj:NCTC11976_00876 or lcj:NCTC11976_01941 or lsh:CAB17_04345 | -
rxn38831_c: ATP:uridine 5'-phosphotransferase | ATP + Uridine <-> ADP + H+ + UMP | cytosol | 2.7.1.48 | lcj:NCTC11976_01852 or lcj:NCTC11976_00876 or lcj:NCTC11976_01941 or lsh:CAB17_04345 | -
rxn01129_c: dATP:uridine 5'-phosphotransferase | dATP + Uridine <-> H+ + UMP + dADP | cytosol | 2.7.1.48 | lcj:NCTC11976_01852 or lcj:NCTC11976_00876 or lcj:NCTC11976_01941 or lsh:CAB17_04345 | -
rxn32095_c: Ump Kinase | ATP + H+ + UMP <-> ADP + UDP | cytosol | 2.7.4.14, 2.7.4.22, 2.7.4.4 | lcj:NCTC11976_02414 or lcj:NCTC11976_02342 | -
rxn01128_c: dATP:cytidine 5'-phosphotransferase | dATP + Cytidine <-> dADP + CMP + H+ | cytosol | 2.7.1.48 | lcj:NCTC11976_01852 or lcj:NCTC11976_00876 or lcj:NCTC11976_01941 or lsh:CAB17_04345 | -
rxn01515_c: dTTP:cytidine 5'-phosphotransferase | TTP + Cytidine <-> dTDP + CMP + H+ | cytosol | 2.7.1.48 | lcj:NCTC11976_01852 or lcj:NCTC11976_00876 or lcj:NCTC11976_01941 or lsh:CAB17_04345 | -
rxn33672_c: Thymidylate Kinase | ATP + H+ + dTMP <-> ADP + dTDP | cytosol | 2.7.4.12, 2.7.4.13, 2.7.4.9 | lcj:NCTC11976_02441 | -
rxn32898_c: Dtdp Phosphotransferase | ATP + dTDP <-> ADP + TTP | cytosol | 2.7.4.6 | lcj:NCTC11976_02173 | -
rxn38240_c: NUCLEOSIDE-TRIPHOSPHATASE-RXN | H2O + TTP -> Phosphate + H+ + dTDP | cytosol | 3.6.1.15, 3.6.1.39, 3.6.1.5 | lph:LPV_1110 | -
rxn01511_c: Dtdp Phosphohydrolase | dTDP + H2O -> Phosphate + 2 H+ + dTMP | cytosol | 3.6.1.5, 3.6.1.6 | lph:LPV_1110 | -
rxn29955_c: 5'-nucleotidase (dTMP) | dTMP + H2O -> Thymidine + Phosphate | cytosol | 3.1.3.35, 3.1.3.5 | mdv:C5Q96_06450 or lcj:NCTC11976_01951 or pcay:FRD00_28655 or bana:BARAN1_0251 | -
rxn01146_c: Thymidine:Phosphate Deoxy-Alpha-D-Ribosyltransferase | Phosphate + Thymidine <-> deoxyribose-1-phosphate + Thymine | cytosol | 2.4.2.2, 2.4.2.4 | lfa:LFA_pA0020 or lsh:CAB17_16340 or lfa:LFA_2392 | -
rxn01027_c: 5,6-Dihydrothymine:NAD+ oxidoreductase | Dihydrothymine + NAD <-> NADH + H+ + Thymine | cytosol | 1.3.1.1 | aar:Acear_0460 | -
rxn01143_c: ATP:thymidine 5'-phosphotransferase | Thymidine + ATP <-> dTMP + ADP + H+ | cytosol | 2.7.1.21 | lcj:NCTC11976_00690 | -
rxn01705_c: dCTP:cytidine 5'-phosphotransferase | dCTP + Cytidine <-> dCDP + CMP + H+ | cytosol | 2.7.1.48 | lcj:NCTC11976_01852 or lcj:NCTC11976_00876 or lcj:NCTC11976_01941 or lsh:CAB17_04345 | -
rxn28376_c: Cytidylate Kinase | ATP + H+ + dCMP <-> ADP + dCDP | cytosol | 2.7.4.14, 2.7.4.25 | lcj:NCTC11976_02414 | -
rxn30430_c: 2'-Deoxycytidine diphosphate:oxidized-thioredoxin 2'-oxidoreductase | CDP + trdrd <-> H2O + dCDP + trdox | cytosol | 1.17.4.1 | lcj:NCTC11976_02489 or lcj:NCTC11976_02488 | -
rxn32308_c: Dcdp Phosphotransferase | ATP + dCDP <-> ADP + dCTP | cytosol | 2.7.4.6 | lcj:NCTC11976_02173 | -
rxn32567_c: Dctp Deaminase | H2O + H+ + dCTP <-> NH3 + dUTP | cytosol | 3.5.4.13 | lpn:lpg2956 | -
rxn01706_c: dUTP:cytidine 5'-phosphotransferase | dUTP + Cytidine <-> CMP + H+ + dUDP | cytosol | 2.7.1.48 | lcj:NCTC11976_01852 or lcj:NCTC11976_00876 or lcj:NCTC11976_01941 or lsh:CAB17_04345 | -
rxn30431_c: 2'-Deoxyuridine 5'-diphosphate:oxidized-thioredoxin | UDP + trdrd <-> H2O + dUDP + trdox | cytosol | 1.17.4.1 | lcj:NCTC11976_02489 or lcj:NCTC11976_02488 | -
rxn30447_c: ATP:dUMP phosphotransferase | ATP + H+ + dUMP <-> ADP + dUDP | cytosol | 2.7.4.4, 2.7.4.9 | lcj:NCTC11976_02441 | -
rxn33340_c: Dudp Phosphotransferase | ATP + dUDP <-> ADP + dUTP | cytosol | 2.7.4.6 | lcj:NCTC11976_02173 | -
rxn32257_c: Dutp Pyrophosphatase | H2O + dUTP -> PPi + 2 H+ + dUMP | cytosol | 3.6.1.19, 3.6.1.23 | htq:FRZ44_51300 or lcj:NCTC11976_00149 or lcj:NCTC11976_00159 or cst:CLOST_0588 | -
rxn29956_c: 5'-Nucleotidase (Dump) | dUMP + H2O -> Deoxyuridine + Phosphate | cytosol | 3.1.3.5 | mdv:C5Q96_06450 or lcj:NCTC11976_01951 or pcay:FRD00_28655 or bana:BARAN1_0251 | -
rxn01518_c: ATP:deoxyuridine 5'-phosphotransferase | ATP + Deoxyuridine <-> ADP + H+ + dUMP | cytosol | 2.7.1.21 | lcj:NCTC11976_00690 | -
rxn32556_c: 5,10-Methylenetetrahydrofolate:dUMP C-methyltransferase | 5-10-Methylenetetrahydrofolate + dUMP -> dTMP + Dihydrofolate | cytosol | 2.1.1.45 | lcj:NCTC11976_00805 | -
rxn32758_c: Thioredoxin Reductase (Nadph) | NADPH + H+ + trdox <-> NADP + trdrd | cytosol | 1.6.4.5, 1.8.1.9 | hdl:HALDL1_09755 or rha:RHA1_ro11234 or mft:XA26_27470 or lcj:NCTC11976_02024 or goq:ACH46_10195 or ipo:Ilyop_2474 or ccun:CCUN_1331 | -
rxn01510_c: dGTP:cytidine 5'-phosphotransferase | dGTP + Cytidine <-> CMP + H+ + dGDP | cytosol | 2.7.1.48 | lcj:NCTC11976_01852 or lcj:NCTC11976_00876 or lcj:NCTC11976_01941 or lsh:CAB17_04345 | -
rxn33463_c: Cytidine Deaminase | H2O + H+ + Cytidine <-> NH3 + Uridine | cytosol | 3.5.4.5 | lcj:NCTC11976_02401 | -
rxn32982_c: Cytidine-5'-Monophosphate Phosphohydrolase | CMP + H2O -> Cytidine + Phosphate | cytosol | 3.1.3.5, 3.1.3.91 | mdv:C5Q96_06450 or lcj:NCTC11976_01951 or pcay:FRD00_28655 or bana:BARAN1_0251 | -
rxn00368_c: UTP:cytidine 5'-phosphotransferase | UTP + Cytidine <-> UDP + CMP + H+ | cytosol | 2.7.1.48 | lcj:NCTC11976_01852 or lcj:NCTC11976_00876 or lcj:NCTC11976_01941 or lsh:CAB17_04345 | -
rxn00365_c: ATP:cytidine 5'-phosphotransferase | ATP + Cytidine <-> ADP + CMP + H+ | cytosol | 2.7.1.-, 2.7.1.213, 2.7.1.48 | lcj:NCTC11976_01852 or lcj:NCTC11976_00876 or lcj:NCTC11976_01941 or lsh:CAB17_04345 | -
rxn00369_c: GTP:cytidine 5'-phosphotransferase | GTP + Cytidine <-> GDP + CMP + H+ | cytosol | 2.7.1.-, 2.7.1.48 | lcj:NCTC11976_01852 or lcj:NCTC11976_00876 or lcj:NCTC11976_01941 or lsh:CAB17_04345 | -
rxn16149_c: 3-Hydroxypropionate:Nadp+ Oxidoreductase | Hydracrylic acid + NADP <-> 3-Oxopropanoate + NADPH + H+ | cytosol | 1.1.1.-, 1.1.1.298 | lne:FZC33_01165 or lcj:NCTC11976_01053 | -
rxn27766_c: Cytidylate Kinase | ATP + CMP + H+ <-> CDP + ADP | cytosol | 2.7.4.14, 2.7.4.25 | lcj:NCTC11976_02414 | -
rxn32981_c: ATP:CDP phosphotransferase | ATP + CDP <-> ADP + CTP | cytosol | 2.7.4.6 | lcj:NCTC11976_02173 | -
rxn00367_c: Ctp Diphosphohydrolase (Diphosphate-Forming) | CTP + H2O -> PPi + CMP + 2 H+ | cytosol | 3.6.1.-, 3.6.1.65, 3.6.1.8 | slo:Shew_1203 | -
rxn00407_c: CTP aminohydrolase | H2O + CTP + H+ <-> NH3 + UTP | cytosol | 3.5.4.13 | lpn:lpg2956 | -
rxn33242_c: CTP synthase | H2O + ATP + L-Glutamine + UTP -> ADP + Phosphate + L-Glutamate + CTP + 2 H+ | cytosol | 6.3.4.2 | hhm:BN341_18130 or lcj:NCTC11976_01846 | -
rxn38234_c: CTP diphosphohydrolase | H2O + CTP -> Phosphate + H+ + CDP | cytosol | 3.6.1.15, 3.6.1.5 | lph:LPV_1110 | -
rxn00366_c: Cdp Phosphohydrolase | H2O + CDP -> Phosphate + CMP + 2 H+ | cytosol | 3.6.1.5, 3.6.1.6 | lph:LPV_1110 | -
rxn32058_c: Utp:Ammonia Ligase (Adp-Forming) | ATP + NH3 + UTP -> ADP + Phosphate + CTP + 2 H+ | cytosol | 6.3.4.2 | hhm:BN341_18130 or lcj:NCTC11976_01846 | -
rxn00463_c: Uridine triphosphate pyrophosphohydrolase | H2O + UTP -> PPi + 2 H+ + UMP | cytosol | 3.6.1.19, 3.6.1.8 | slo:Shew_1203 | -
rxn33550_c: ATP:UDP phosphotransferase | ATP + UDP <-> ADP + UTP | cytosol | 2.7.4.6 | lcj:NCTC11976_02173 | -
rxn38241_c: NUCLEOSIDE-TRIPHOSPHATASE-RXN | H2O + UTP -> Phosphate + UDP + H+ | cytosol | 3.6.1.15, 3.6.1.39, 3.6.1.5 | lph:LPV_1110 | -
rxn38244_c: ODCase | Orotidylic acid + H+ -> CO2 + UMP | cytosol | 4.1.1.23 | lcj:NCTC11976_02409 | -
rxn29978_c: Udpglucose Pyrophosphohydrolase | H2O + UDP-glucose -> Glucose-1-phosphate + 2 H+ + UMP | cytosol | 3.6.1.45, 3.6.1.8, 3.6.1.9 | slo:Shew_1203 | -
rxn38060_c: CARBPSYN-RXN | H2O + 2 ATP + L-Glutamine + H2CO3 -> Carbamoylphosphate + 2 ADP + Phosphate + L-Glutamate + 2 H+ | cytosol | 6.3.5.5 | lcj:NCTC11976_03041 or haxi:HAALTHF_04080n or lcv:FBA2_04860 or ctc:CTC_01706 or lcj:NCTC11976_00184 | -
rxn35448_c: ASPCARBTRANS-RXN | L-Aspartate + Carbamoylphosphate -> Phosphate + H+ + N-Carbamoyl-L-aspartate | cytosol | 2.1.3.2 | lcj:NCTC11976_03299 | -
rxn35449_c: Dihydroorotase | N-Carbamoyl-L-aspartate + H+ <-> H2O + S-Dihydroorotate | cytosol | 3.5.2.3 | lcj:NCTC11976_00718 or mta:Moth_0880 | -
rxn01361_c: (S)-Dihydroorotate:Nad+ Oxidoreductase | S-Dihydroorotate + NAD <-> Orotate + NADH + H+ | cytosol | 1.3.1.14, 1.3.3.2 | fac:FACI_IFERC01G0337 | -
rxn31423_c: (S)-dihydroorotate:quinone oxidoreductase | Chinone + S-Dihydroorotate <-> Quinol + Orotate | cytosol | 1.3.5.2 | lcj:NCTC11976_01883 | -
rxn38243_c: OPRT | PPi + H+ + Orotidylic acid <-> PRPP + Orotate | cytosol | 2.4.2.10 | lcj:NCTC11976_02562 | -
rxn00107_c: Atp:2'-Deoxy-5-Hydroxymethylcytidine-5'-Diphosphate Phosphotransferase | 2'-Deoxy-5-hydroxymethylcytidine-5'-diphosphate + ATP <-> 2'-Deoxy-5-hydroxymethylcytidine-5'-triphosphate + ADP | cytosol | 2.7.4.6 | lcj:NCTC11976_02173 | -
rxn15049_c: Cytidine-5'-Monophosphate Phosphoribohydrolase | H2O + CMP <-> Cytosine + alpha-D-Ribose 5-phosphate | cytosol | 3.2.2.10 | mej:Q7A_599 | -
rxn00116_c: Udp Phosphohydrolase | UDP + H2O -> UMP + Phosphate + 2 H+ | cytosol | 3.6.1.5, 3.6.1.6 | lph:LPV_1110 | -